Reactions with no subsystem in Geobacter metallireducens (part 1 of 2)
Subsystem of Geobacter metallireducens GS-15_GCF_000012925.1.seed (wupeng1998/PEAR), a genome-scale metabolic model of Geobacter metallireducens. It holds 266 reactions and 207 genes.

1. FACOAL160(ISO), EC 6.2.1.3
   ATP + CoA + fa6 => PPi + AMP + fa6coa  (cytosol)
   Genes: WP_004511600.1 or WP_011365984.1 or WP_148206081.1 or WP_004512930.1 or WP_011366000.1

2. [Acyl-carrier-protein] acetyltransferase
   CoA + Myristoyl-ACP <=> Myristoyl-CoA + ACP  (cytosol)
   Genes: WP_004511465.1 or WP_004514163.1

3. myristoyl-CoA hydrolase, EC 3.1.2.2
   H2O + Myristoyl-CoA => CoA + H+ + Myristic acid  (cytosol)
   Genes: WP_011365993.1

4. stearyl-ACP:[acyl-carrier-protein] transferase, EC 2.3.1.3
   CoA + H+ + Octodecanoyl-ACP <=> strcoa + ACP  (cytosol)
   Genes: WP_004513371.1 or WP_004511465.1 or WP_004514163.1

5. acyl-[acyl-carrier-protein] synthetase  (n-C16:1), EC 6.2.1.20
   ATP + ACP + hexadecenoate => PPi + AMP + 2 H+ + Hexadecenoyl-ACP  (cytosol)
   Genes: WP_011365621.1 or WP_004511463.1 or WP_004513281.1 or WP_004514165.1 or WP_004511451.1 or WP_011365621.1

6. palmitate-[acyl-carrier-protein] ligase, EC 6.2.1.20
   ATP + Palmitate + ACP => PPi + AMP + 2 H+ + Palmitoyl-ACP  (cytosol)
   Genes: WP_011365621.1 or WP_011365621.1

7. glycerol-3-phosphate acyltransferase (C16:0), EC 2.3.1.15
   2 H+ + Glycerol-3-phosphate + Palmitoyl-ACP => ACP + 1-hexadecanoyl-sn-glycerol 3-phosphate  (cytosol)
   Genes: WP_004511463.1 or WP_004513281.1 or WP_004514165.1 or WP_004511451.1

8. acyl-[acyl-carrier-protein] synthetase  (n-C8:0), EC 6.2.1.20, 6.2.1.47
   ATP + octanoate + ACP => PPi + AMP + H+ + Octanoyl-ACP  (cytosol)
   Genes: WP_011365621.1 or WP_011365621.1

9. laurate-[acyl-carrier-protein] ligase, EC 6.2.1.20
   ATP + ddca + ACP => PPi + AMP + H+ + Dodecanoyl-ACP  (cytosol)
   Genes: WP_011365621.1 or WP_011365621.1 or WP_004511463.1 or WP_004513281.1 or WP_004514165.1 or WP_004511451.1

10. glycerol-3-phosphate acyltransferase (C12:0), EC 2.3.1.15
   Glycerol-3-phosphate + Dodecanoyl-ACP => ACP + 1-dodecanoyl-sn-glycerol 3-phosphate  (cytosol)
   Genes: WP_004511463.1 or WP_004513281.1 or WP_004514165.1 or WP_004511451.1

11. acyl-[acyl-carrier-protein] synthetase  (n-C14:1), EC 6.2.1.20
   ATP + ACP + tetradecenoate => PPi + AMP + 2 H+ + Tetradecenoyl-ACP  (cytosol)
   Genes: WP_004511463.1 or WP_004513281.1 or WP_004514165.1 or WP_004511451.1

12. glycerol-3-phosphate acyltransferase (C14:1), EC 2.3.1.15
   2 H+ + Glycerol-3-phosphate + Tetradecenoyl-ACP => ACP + 1-tetradec-7-enoyl-sn-glycerol 3-phosphate  (cytosol)
   Genes: WP_004511463.1 or WP_004513281.1 or WP_004514165.1 or WP_004511451.1

13. GramNegativeBiomass
   0.031 DNA + 0.563 Protein + 0.21 mRNA + 0.00280458 CoA + 0.00280458 ACP + 0.00280458 NAD + 0.00280458 NADP + 0.00280458 K+ + 0.00280458 Mg + 0.00280458 fe3 + 0.00280458 Ca2+ + 0.00280458 Cl- + 0.00280458 Co2+ + 0.00280458 Cu2+ + 0.00280458 FAD + 0.00280458 Fe2+ + 0.00280458 Mn2+ + 0.00280458 Sulfate + 0.00280458 Zn2+ + 0.00280458 Pyridoxal phosphate + 0.00280458 Riboflavin + 0.00280458 S-Adenosyl-L-methionine + 0.00280458 10-Formyltetrahydrofolate + 0.00280458 Tetrahydrofolate + 0.00280458 5-Methyltetrahydrofolate + 0.00280458 GSH + 0.00280458 Heme + 0.00280458 Siroheme + 0.00280458 Spermidine + 0.00280458 Putrescine + 0.00280458 TPP + 0.00280458 Ubiquinone-8 + 0.00280458 2-Demethylmenaquinone 8 + 0.00280458 Menaquinone 8 + 0.00280458 Calomide + 0.00280458 BIOT + 0.00280458 UDP-N-acetylglucosamine + 0.00280458 FMN + 0.0311018 Stearoylcardiolipin (B. subtilis) + 0.0311018 Phosphatidylglycerol dioctadecanoyl + 0.0311018 phosphatidylethanolamine dioctadecanoyl + 0.0250024 core oligosaccharide lipid A + 0.0250024 Bactoprenyl diphosphate + 0.0250024 Peptidoglycan polymer (n subunits) + 40 ATP + 40 H2O => 0.00280458 apo-ACP + 39.9972 Phosphate + 0.00280458 Dimethylbenzimidazole + 0.00280458 Cobinamide + 0.0250024 Peptidoglycan polymer (n-1 subunits) + 40 ADP + 40 H+ + Biomass  (cytosol)

14. Peptidoglycan subunit synthesis
   Undecaprenyl-diphospho-N-acetylmuramoyl--N-acetylglucosamine-L-ala-D-glu-meso-2-6-diaminopimeloyl-D-ala-D-ala + Peptidoglycan polymer (n-1 subunits) <=> Bactoprenyl diphosphate + Peptidoglycan polymer (n subunits)  (cytosol)
   Genes: WP_004512325.1 or WP_035468434.1 or WP_011366187.1

15. 2-acyl-glycerophospho-glycerol acyltransferase (n-C18:1), EC 2.3.1.40
   ATP + octadecenoate + 2-Acyl-sn-glycero-3-phosphoglycerol octadec-11-enoyl => PPi + AMP + H+ + Phosphatidylglycerol dioctadec-11-enoyl  (cytosol)
   Genes: WP_011365621.1 or WP_011365621.1

16. aminopeptidase, EC 3.4.13.18
   H2O + gly-asp-L <=> Glycine + L-Aspartate  (cytosol)
   Genes: WP_011365703.1 or WP_004514377.1 or WP_004512587.1

17. Gly-Phe aminopeptidase, EC 3.4.11.2
   H2O + Gly-Phe <=> Glycine + L-Phenylalanine  (cytosol)
   Genes: WP_011365703.1 or WP_004514377.1 or WP_004512587.1

18. aminopeptidase, EC 3.4.13.18
   H2O + L-alanylglycine <=> Glycine + L-Alanine  (cytosol)
   Genes: WP_011365703.1 or WP_004514377.1 or WP_004512587.1

19. Gly-Try aminopeptidase, EC 3.4.11.2
   H2O + Gly-Tyr <=> Glycine + L-Tyrosine  (cytosol)
   Genes: WP_011365703.1 or WP_004514377.1 or WP_004512587.1

20. aminopeptidase, EC 3.4.13.18
   H2O + Gly-Gln <=> Glycine + L-Glutamine  (cytosol)
   Genes: WP_011365703.1 or WP_004514377.1 or WP_004512587.1

21. Gly-Cys aminopeptidase, EC 3.4.11.2
   H2O + Gly-Cys <=> Glycine + L-Cysteine  (cytosol)
   Genes: WP_011365703.1 or WP_004514377.1 or WP_004512587.1

22. methionyl aminopeptidase
   H2O + gly-glu-L <=> L-Glutamate + Glycine  (cytosol)
   Genes: WP_011365703.1 or WP_004514377.1 or WP_004512587.1

23. 10-Formyltetrahydrofolate:L-glutamate ligase (ADP-forming), EC 6.3.2.12, 6.3.2.17
   ATP + L-Glutamate + 10-Formyltetrahydrofolate => ADP + Phosphate + H+ + 10-Formyl-THF-L-glutamate  (cytosol)
   Genes: WP_004512424.1 and WP_004512424.1

24. methionyl aminopeptidase
   H2O + ala-L-glu-L <=> L-Glutamate + L-Alanine  (cytosol)
   Genes: WP_011365703.1 or WP_004514377.1 or WP_004512587.1

25. Protein synthesis (B. subtilis)
   0.388589 L-Glutamate + 0.904338 Glycine + 0.759012 L-Alanine + 0.506271 L-Lysine + 0.356206 L-Aspartate + 0.437557 L-Arginine + 0.388589 L-Glutamine + 0.318295 L-Serine + 0.226677 L-Methionine + 0.0837204 L-Tryptophan + 0.274066 L-Phenylalanine + 0.21404 L-Tyrosine + 0.135058 L-Cysteine + 0.665814 L-Leucine + 0.140587 L-Histidine + 0.326983 L-Proline + 0.356206 L-Asparagine + 0.624744 L-Valine + 0.374372 L-Threonine + 0.428869 L-Isoleucine <=> Protein + 7.91 H2O  (cytosol)
   Genes: (WP_004511931.1 and WP_004513260.1 and WP_004513299.1 and WP_004512877.1 and WP_004514573.1 and WP_004514181.1 and WP_004514633.1 and WP_004514240.1 and WP_004512634.1 and WP_004514254.1 and WP_004514252.1 and WP_004512117.1 and WP_004512363.1 and WP_004514249.1 and WP_004511653.1 and WP_004511656.1 and WP_004514259.1 and WP_004514737.1 and WP_004513151.1 and WP_004514243.1 and WP_004511468.1 and WP_004511654.1 and WP_004514241.1 and WP_004514236.1 and WP_004514199.1 and WP_004514736.1 and WP_011365699.1 and WP_004514439.1 and WP_004513448.1 and WP_004511634.1 and WP_004514246.1 and WP_004514197.1 and WP_004513719.1 and WP_004514575.1 and WP_004511884.1 and WP_004514239.1 and WP_004514200.1 and WP_004514248.1 and WP_004512322.1 and WP_011365701.1 and WP_004514597.1 and WP_004514238.1 and WP_004514498.1 and WP_004514628.1 and WP_004512790.1 and WP_004514242.1 and WP_004512564.1 and WP_004514501.1 and WP_004514245.1 and WP_004514602.1 and WP_004514632.1 and WP_004514251.1 and WP_004512878.1 and WP_004512488.1 and WP_004514250.1 and WP_004514572.1 and WP_011365704.1 and WP_011365697.1 and WP_004511651.1 and WP_004511475.1 and WP_004514253.1 and WP_004514262.1 and WP_011365706.1 and WP_004513369.1 and WP_004512349.1 and WP_004513297.1 and WP_011365696.1 and WP_004511652.1 and WP_011365705.1 and WP_011365700.1 and WP_004513684.1 and WP_004514244.1 and WP_004512633.1 and WP_004514247.1) or WP_238378896.1 or WP_004514569.1 or WP_004514631.1 or WP_004514634.1

26. methionyl aminopeptidase
   H2O + ala-L-Thr-L <=> L-Alanine + L-Threonine  (cytosol)
   Genes: WP_011365703.1 or WP_004514377.1 or WP_004512587.1

27. aminopeptidase, EC 3.4.13.18
   H2O + Ala-Gln <=> L-Alanine + L-Glutamine  (cytosol)
   Genes: WP_011365703.1 or WP_004514377.1 or WP_004512587.1

28. aminopeptidase, EC 3.4.13.18
   H2O + ala-L-asp-L <=> L-Alanine + L-Aspartate  (cytosol)
   Genes: WP_011365703.1 or WP_004514377.1 or WP_004512587.1

29. aminopeptidase, EC 3.4.13.18
   H2O + Ala-His <=> L-Alanine + L-Histidine  (cytosol)
   Genes: WP_011365703.1 or WP_004514377.1 or WP_004512587.1

30. methionyl aminopeptidase
   H2O + H+ + met-L-ala-L <=> L-Alanine + L-Methionine  (cytosol)
   Genes: WP_011365703.1 or WP_004514377.1 or WP_004512587.1

31. aminopeptidase, EC 3.4.13.18
   H2O + Gly-Met <=> Glycine + L-Methionine  (cytosol)
   Genes: WP_011365703.1 or WP_004514377.1 or WP_004512587.1

32. Gly-Leu aminopeptidase, EC 3.4.11.2
   H2O + Gly-Leu <=> Glycine + L-Leucine  (cytosol)
   Genes: WP_011365703.1 or WP_004514377.1 or WP_004512587.1

33. methionyl aminopeptidase
   H2O + gly-asn-L <=> Glycine + L-Asparagine  (cytosol)
   Genes: WP_011365703.1 or WP_004514377.1 or WP_004512587.1

34. O-Succinyl-L-homoserine succinate-lyase (adding cysteine), EC 2.5.1.48
   Succinate + H+ + Cystathionine <=> L-Cysteine + O-Succinyl-L-homoserine  (cytosol)
   Genes: WP_004514089.1

35. thiazole phosphate synthesis
   ATP + L-Tyrosine + L-Cysteine + 1-deoxy-D-xylulose5-phosphate => 4-Hydroxy-benzylalcohol + H2O + CO2 + PPi + AMP + L-Alanine + 2 H+ + 4-Methyl-5--2-phosphoethyl-thiazole  (cytosol)

36. 4-hydroxy-benzyl-alcohol dehydrogenase
   NAD + 4-Hydroxy-benzylalcohol => NADH + H+ + p-Hydroxybenzaldehyde  (cytosol)

37. Sulfate adenyltransferase
   H2O + ATP + GTP + Sulfate => Phosphate + PPi + GDP + H+ + APS  (cytosol)
   Genes: WP_004514556.1 and WP_011366112.1

38. AMP,sulfite:thioredoxin-disulfide oxidoreductase(adenosine-5'-phosphosulfate-forming), EC 1.8.4.10
   APS + trdrd => AMP + H+ + Sulfite + trdox  (cytosol)
   Genes: WP_004514558.1

39. sulphite reductase, EC 1.8.7.1
   3 H2O + H2S + 3 Oxidizedferredoxin <=> 6 H+ + Sulfite + 3 Reducedferredoxin  (cytosol)
   Genes: WP_315971699.1

40. pyruvate ferredoxin oxidoreductase, EC 1.2.7.1
   CO2 + Acetyl-CoA + H+ + Reducedferredoxin <=> CoA + Pyruvate + Oxidizedferredoxin  (cytosol)
   Genes: WP_004514226.1

41. UTP:pyruvate 2-O-phosphotransferase, EC 2.7.1.40
   Pyruvate + UTP => UDP + Phosphoenolpyruvate + H+  (cytosol)
   Genes: WP_004514127.1

42. CTP:pyruvate 2-O-phosphotransferase, EC 2.7.1.40
   Pyruvate + CTP => Phosphoenolpyruvate + H+ + CDP  (cytosol)
   Genes: WP_004514127.1

43. 2-Acetolactate pyruvate-lyase (carboxylating), EC 2.2.1.6
   Pyruvate + 2-Hydroxyethyl-ThPP => TPP + ALCTT  (cytosol)

44. (S)-2-Aceto-2-hydroxybutanoate pyruvate-lyase (carboxylating), EC 2.2.1.6
   2-Oxobutyrate + 2-Hydroxyethyl-ThPP <=> TPP + 2-Aceto-2-hydroxybutanoate  (cytosol)
   Genes: WP_004512106.1 and WP_004512107.1

45. 3-(indol-3-yl)pyruvate:ferredoxin oxidoreductase (decarboxylating,CoA-indole-acetylating), EC 1.2.7.8
   CoA + Indolepyruvate + Oxidizedferredoxin <=> CO2 + S-2-(Indol-3-yl)acetyl-CoA + Reducedferredoxin  (cytosol)
   Genes: WP_004514431.1 or WP_004512018.1 or WP_004512019.1 or WP_004514432.1

46. peptide-methionine:thioredoxin-disulfide S-oxidoreductase, EC 1.8.4.12
   H2O + trdox + Peptide-L-methionine <=> trdrd + Peptide-L-methionine (R)-S-oxide  (cytosol)
   Genes: WP_100206451.1

47. O3-acetyl-L-serine:thiosulfate 2-amino-2-carboxyethyltransferase (reducing, L-cysteine-forming), EC 2.5.1.47, 2.5.1.49
   H2S2O3 + O-Acetyl-L-serine + trdrd => Acetate + H+ + Sulfite + L-Cysteine + trdox  (cytosol)
   Genes: WP_004514479.1 or WP_004511507.1

48. hydrogen peroxide reductase (thioredoxin), EC 1.11.1.-
   H2O2 + trdrd => 2 H2O + trdox  (cytosol)
   Genes: WP_011365628.1

49. 1-tetradecanoyl-sn-glycerol 3-phosphate O-acyltransferase (n-C14:0), EC 2.3.1.51
   H+ + Myristoyl-ACP + 1-tetradecanoyl-sn-glycerol 3-phosphate => ACP + 1,2-ditetradecanoyl-sn-glycerol 3-phosphate  (cytosol)
   Genes: WP_004514417.1 or WP_004512335.1

50. CDP-diacylglycerol synthetase (n-C14:0), EC 2.7.7.41
   CTP + 1,2-ditetradecanoyl-sn-glycerol 3-phosphate => PPi + H+ + CDP-1,2-ditetradecanoylglycerol  (cytosol)
   Genes: WP_337998869.1

51. Phosphatidylserine syntase (n-C14:0), EC 2.7.8.8
   L-Serine + CDP-1,2-ditetradecanoylglycerol => CMP + 2 H+ + phosphatidylserine ditetradecanoyl  (cytosol)
   Genes: WP_004512103.1

52. Phosphatidylserine decarboxylase (n-C14:0), EC 4.1.1.65
   2 H+ + phosphatidylserine ditetradecanoyl => CO2 + phosphatidylethanolamine ditetradecanoyl  (cytosol)
   Genes: WP_004512104.1

53. Phosphatidylglycerol synthase (n-C14:0), EC 2.7.8.5
   Glycerol-3-phosphate + CDP-1,2-ditetradecanoylglycerol <=> CMP + Phosphatidylglycerophosphate ditetradecanoyl  (cytosol)
   Genes: WP_004511892.1

54. phosphatidylglycerol phosphate phosphatase (n-C14:0), EC 3.1.3.27
   H2O + Phosphatidylglycerophosphate ditetradecanoyl => Phosphate + H+ + Phosphatidylglycerol ditetradecanoyl  (cytosol)
   Genes: WP_004512784.1

55. diacylglycerol kinase (n-C14:1), EC 2.7.1.107
   ATP + 1,2-Diacyl-sn-glycerol ditetradec-7-enoyl => ADP + 1,2-ditetradec-7-enoyl-sn-glycerol 3-phosphate  (cytosol)
   Genes: WP_187148484.1

56. CDP-diacylglycerol synthetase (n-C14:1), EC 2.7.7.41
   CTP + 1,2-ditetradec-7-enoyl-sn-glycerol 3-phosphate => PPi + H+ + CDP-1,2-ditetradec-7-enoylglycerol  (cytosol)
   Genes: WP_337998869.1

57. Phosphatidylglycerol synthase (n-C14:1), EC 2.7.8.5
   Glycerol-3-phosphate + CDP-1,2-ditetradec-7-enoylglycerol <=> CMP + Phosphatidylglycerophosphate ditetradec-7-enoyl  (cytosol)
   Genes: WP_004511892.1

58. phosphatidylglycerol phosphate phosphatase (n-C14:1), EC 3.1.3.27
   H2O + Phosphatidylglycerophosphate ditetradec-7-enoyl => Phosphate + H+ + Phosphatidylglycerol ditetradec-7-enoyl  (cytosol)
   Genes: WP_004512784.1

59. Phosphatidylserine syntase (n-C14:1), EC 2.7.8.8
   L-Serine + CDP-1,2-ditetradec-7-enoylglycerol => CMP + 2 H+ + phosphatidylserine ditetradec-7-enoyl  (cytosol)
   Genes: WP_004512103.1

60. Phosphatidylserine decarboxylase (n-C14:1), EC 4.1.1.65
   2 H+ + phosphatidylserine ditetradec-7-enoyl => CO2 + phosphatidylethanolamine ditetradec-7-enoyl  (cytosol)
   Genes: WP_004512104.1

61. anteisoheptadecanoyl-Diacylglycerol kinase, EC 2.7.1.107
   ATP + 1,2-Dianteisoheptadecanoyl-sn-glycerol <=> ADP + 1,2-dianteisoheptadecanoyl-sn-glycerol 3-phosphate  (cytosol)
   Genes: WP_187148484.1

62. anteisoheptadecanoyl-phosphatidate cytidylyltransferase, EC 2.7.7.41
   CTP + 1,2-dianteisoheptadecanoyl-sn-glycerol 3-phosphate => PPi + H+ + CDP-1,2-dianteisoheptadecanoylglycerol  (cytosol)
   Genes: WP_337998869.1

63. anteisoheptadecanoyl-CDPdiacylglycerol-serine O-phosphatidyltransferase, EC 2.7.8.8
   L-Serine + CDP-1,2-dianteisoheptadecanoylglycerol => CMP + 2 H+ + Dianteisoheptadecanoylphosphatidylserine  (cytosol)
   Genes: WP_004512103.1

64. anteisoheptadecanoyl-phosphatidylserine decarboxylase, EC 4.1.1.65
   2 H+ + Dianteisoheptadecanoylphosphatidylserine => CO2 + Dianteisoheptadecanoylphosphatidylethanolamine  (cytosol)
   Genes: WP_004512104.1

65. anteisoheptadecanoyl-CDPdiacylglycerol:sn-glycerol-3-phosphate 3-phosphatidyltransferase, EC 2.7.8.5
   Glycerol-3-phosphate + CDP-1,2-dianteisoheptadecanoylglycerol <=> CMP + Dianteisoheptadecanoylphosphatidylglycerophosphate  (cytosol)
   Genes: WP_004511892.1

66. anteisoheptadecanoyl-Phosphatidylglycerophosphate phosphohydrolase, EC 3.1.3.27
   H2O + Dianteisoheptadecanoylphosphatidylglycerophosphate => Phosphate + H+ + Dianteisoheptadecanoylphosphatidylglycerol  (cytosol)
   Genes: WP_004512784.1

67. 6-methyl-trans-oct-2-enoyl-ACP:NAD+ oxidoreductase (A-specific), EC 1.3.1.0
   NADH + H+ + 6-methyl-trans-oct-2-enoyl-ACP => NAD + 6-methyl-octanoyl-ACP  (cytosol)
   Genes: WP_004513476.1

68. 5-methyl-3-hydroxy-hexanoyl-ACP hydro-lyase, EC 4.2.1.0
   5-methyl-3-hydroxy-hexanoyl-ACP <=> H2O + 5-methyl-trans-hex-2-enoyl-ACP  (cytosol)
   Genes: WP_004513266.1 or WP_004514157.1

69. 5-methyl-trans-hex-2-enoyl-ACP:NAD+ oxidoreductase (A-specific), EC 1.3.1.0
   NADH + H+ + 5-methyl-trans-hex-2-enoyl-ACP => NAD + 5-methyl-hexanoyl-ACP  (cytosol)
   Genes: WP_004513476.1

70. 2-acyl-glycerophospho-ethanolamine acyltransferase (n-C18:0), EC 2.3.1.40
   ATP + ocdca + 2-Acyl-sn-glycero-3-phosphoethanolamine (n-C18:0) => PPi + AMP + H+ + phosphatidylethanolamine dioctadecanoyl  (cytosol)
   Genes: WP_011365621.1 or WP_011365621.1

71. NADH dehydrogenase (menaquinone-8 & 0 protons), EC 1.6.5.3
   NADH + H+ + Menaquinone 8 => NAD + Menaquinol 8  (cytosol)
   Genes: WP_004513601.1

72. 2-acyl-glycerophospho-glycerol acyltransferase (n-C18:0), EC 2.3.1.40
   ATP + ocdca + 2-Acyl-sn-glycero-3-phosphoglycerol octadecanoyl => PPi + AMP + H+ + Phosphatidylglycerol dioctadecanoyl  (cytosol)
   Genes: WP_011365621.1 or WP_011365621.1

73. stearoyl-cardiolipin synthase
   2 Phosphatidylglycerol dioctadecanoyl => Glycerol + Stearoylcardiolipin (B. subtilis)  (cytosol)

74. 7-methyl-3-hydroxy-octanoyl-ACP hydro-lyase, EC 4.2.1.0
   7-methyl-3-hydroxy-octanoyl-ACP <=> H2O + 7-methyl-trans-oct-2-enoyl-ACP  (cytosol)
   Genes: WP_004513266.1 or WP_004514157.1

75. 7-methyl-trans-oct-2-enoyl-ACP:NAD+ oxidoreductase (A-specific), EC 1.3.1.0
   NADH + H+ + 7-methyl-trans-oct-2-enoyl-ACP => NAD + 7-methyl-octanoyl-ACP  (cytosol)
   Genes: WP_004513476.1

76. 12-methyl-trans-tetra-dec-2-enoyl-ACP:NAD+ oxidoreductase (A-specific), EC 1.3.1.0
   NADH + H+ + 12-methyl-trans-tetra-dec-2-enoyl-ACP => NAD + 12-methyl-tetra-decanoyl-ACP  (cytosol)
   Genes: WP_004513476.1

77. ATP:L-selenomethione S-adenosyltransferase, EC 2.5.1.6
   H2O + ATP + Selenomethionine => Phosphate + PPi + H+ + Se-Adenosylselenomethionine  (cytosol)
   Genes: WP_004512076.1

78. NAD kinase (dTTP), EC 2.7.1.23
   NAD + TTP => NADP + H+ + dTDP  (cytosol)
   Genes: WP_004514424.1

79. palmitoyl-lipoteichoic acid synthesis (n=24), linked, N-acetylglucosamine substituted, EC 2.7.8.-
   24 UDP-N-acetylglucosamine + Palmitoyllipoteichoic acid (n=24), linked, unsubstituted <=> 24 UDP + Palmitoyllipoteichoic acid (n=24), linked, N-acetyl-D-glucosamine  (cytosol)
   Genes: WP_004511562.1

80. methionyl aminopeptidase
   H2O + gly-pro-L => Glycine + L-Proline  (cytosol)
   Genes: WP_011365703.1 or WP_004514377.1 or WP_004512587.1

81. proline oxidase, EC 1.5.1.2
   L-Proline + Ubiquinone-8 => H+ + 1-Pyrroline-5-carboxylate + Ubiquinol-8  (cytosol)
   Genes: WP_004513668.1

82. FACOAL150(anteiso), EC 6.2.1.3
   ATP + CoA + fa4 => PPi + AMP + fa4coa  (cytosol)
   Genes: WP_004511600.1 or WP_011365984.1 or WP_148206081.1 or WP_004512930.1 or WP_011366000.1

83. isopentadecanoyl-Diacylglycerol kinase, EC 2.7.1.107
   ATP + 1,2-Diisopentadecanoyl-sn-glycerol <=> ADP + 1,2-diisopentadecanoyl-sn-glycerol 3-phosphate  (cytosol)
   Genes: WP_187148484.1

84. isopentadecanoyl-phosphatidate cytidylyltransferase, EC 2.7.7.41
   CTP + 1,2-diisopentadecanoyl-sn-glycerol 3-phosphate => PPi + H+ + CDP-1,2-diisopentadecanoylglycerol  (cytosol)
   Genes: WP_337998869.1

85. isopentadecanoyl-CDPdiacylglycerol:sn-glycerol-3-phosphate 3-phosphatidyltransferase, EC 2.7.8.5
   Glycerol-3-phosphate + CDP-1,2-diisopentadecanoylglycerol <=> CMP + Diisopentadecanoylphosphatidylglycerophosphate  (cytosol)
   Genes: WP_004511892.1

86. isopentadecanoyl-Phosphatidylglycerophosphate phosphohydrolase, EC 3.1.3.27
   H2O + Diisopentadecanoylphosphatidylglycerophosphate => Phosphate + H+ + Diisopentadecanoylphosphatidylglycerol  (cytosol)
   Genes: WP_004512784.1

87. isopentadecanoyl-CDPdiacylglycerol-serine O-phosphatidyltransferase, EC 2.7.8.8
   L-Serine + CDP-1,2-diisopentadecanoylglycerol => CMP + 2 H+ + Diisopentadecanoylphosphatidylserine  (cytosol)
   Genes: WP_004512103.1

88. isopentadecanoyl-phosphatidylserine decarboxylase, EC 4.1.1.65
   2 H+ + Diisopentadecanoylphosphatidylserine => CO2 + Diisopentadecanoylphosphatidylethanolamine  (cytosol)
   Genes: WP_004512104.1

89. anteisopentadecanoyl-lipoteichoic acid synthesis (n=24), linked, N-acetylglucosamine substituted, EC 2.7.8.-
   24 UDP-N-acetylglucosamine + Anteisopentadecanoyllipoteichoic acid (n=24), linked, unsubstituted <=> 24 UDP + Anteisopentadecanoyllipoteichoic acid (n=24), linked, N-acetyl-D-glucosamine  (cytosol)
   Genes: WP_004511562.1

90. 8-methyl-trans-dec-2-enoyl-ACP:NAD+ oxidoreductase (A-specific), EC 1.3.1.0
   NADH + H+ + 8-methyl-trans-dec-2-enoyl-ACP => NAD + 8-methyl-decanoyl-ACP  (cytosol)
   Genes: WP_004513476.1

91. diacylglycerol kinase (n-C18:1), EC 2.7.1.107
   ATP + 1,2-Diacyl-sn-glycerol dioctadec-11-enoyl <=> ADP + 1,2-dioctadec-11-enoyl-sn-glycerol 3-phosphate  (cytosol)
   Genes: WP_187148484.1

92. CDP-diacylglycerol synthetase (n-C18:1), EC 2.7.7.41
   CTP + 1,2-dioctadec-11-enoyl-sn-glycerol 3-phosphate => PPi + H+ + CDP-1,2-dioctadec-11-enoylglycerol  (cytosol)
   Genes: WP_337998869.1

93. Phosphatidylglycerol synthase (n-C18:1), EC 2.7.8.5
   Glycerol-3-phosphate + CDP-1,2-dioctadec-11-enoylglycerol <=> CMP + Phosphatidylglycerophosphate dioctadec-11-enoyl  (cytosol)
   Genes: WP_004511892.1

94. phosphatidylglycerol phosphate phosphatase (n-C18:1), EC 3.1.3.27
   H2O + Phosphatidylglycerophosphate dioctadec-11-enoyl => Phosphate + H+ + Phosphatidylglycerol dioctadec-11-enoyl  (cytosol)
   Genes: WP_004512784.1

95. Phosphatidylserine syntase (n-C18:1), EC 2.7.8.8
   L-Serine + CDP-1,2-dioctadec-11-enoylglycerol => CMP + 2 H+ + phosphatidylserine dioctadec-11-enoyl  (cytosol)
   Genes: WP_004512103.1

96. Phosphatidylserine decarboxylase (n-C18:1), EC 4.1.1.65
   2 H+ + phosphatidylserine dioctadec-11-enoyl => CO2 + phosphatidylethanolamine dioctadec-11-enoyl  (cytosol)
   Genes: WP_004512104.1

97. diacylglycerol kinase (n-C16:0), EC 2.7.1.107
   ATP + 1,2-Diacyl-sn-glycerol dihexadecanoyl => ADP + 1,2-dihexadecanoyl-sn-glycerol 3-phosphate  (cytosol)
   Genes: WP_187148484.1

98. CDP-diacylglycerol synthetase (n-C16:0), EC 2.7.7.41
   CTP + 1,2-dihexadecanoyl-sn-glycerol 3-phosphate => PPi + H+ + CDP-1,2-dihexadecanoylglycerol  (cytosol)
   Genes: WP_337998869.1

99. Phosphatidylglycerol synthase (n-C16:0), EC 2.7.8.5
   Glycerol-3-phosphate + CDP-1,2-dihexadecanoylglycerol <=> CMP + Phosphatidylglycerophosphate dihexadecanoyl  (cytosol)
   Genes: WP_004511892.1

100. phosphatidylglycerol phosphate phosphatase (n-C16:0), EC 3.1.3.27
   H2O + Phosphatidylglycerophosphate dihexadecanoyl => Phosphate + H+ + Phosphatidylglycerol dihexadecanoyl  (cytosol)
   Genes: WP_004512784.1

101. apolipoprotein N-acyltransferase (phosphatidylglycerol, periplasm)
   applipoprotein + Phosphatidylglycerol dihexadecanoyl <=> H+ + Lipoprotein + 2-Acyl-sn-glycero-3-phosphoglycerol hexadecanoyl  (cytosol)
   Genes: WP_004513253.1

102. apolipoprotein N-acyltransferase (phosphatidylethanolamine, periplasm)
   applipoprotein + phosphatidylethanolamine dihexadecanoyl <=> H+ + Lipoprotein + 2-Acyl-sn-glycero-3-phosphoethanolamine (n-C16:0)  (cytosol)
   Genes: WP_004513253.1

103. 2-acyl-glycerophospho-ethanolamine acyltransferase (n-C16:0), EC 2.3.1.40
   ATP + Palmitate + 2-Acyl-sn-glycero-3-phosphoethanolamine (n-C16:0) => PPi + AMP + H+ + phosphatidylethanolamine dihexadecanoyl  (cytosol)
   Genes: WP_011365621.1 or WP_011365621.1

104. 2-acyl-glycerophospho-glycerol acyltransferase (n-C16:0), EC 2.3.1.40
   ATP + Palmitate + 2-Acyl-sn-glycero-3-phosphoglycerol hexadecanoyl => PPi + AMP + H+ + Phosphatidylglycerol dihexadecanoyl  (cytosol)
   Genes: WP_011365621.1 or WP_011365621.1

105. Phosphatidylserine syntase (n-C16:0), EC 2.7.8.8
   L-Serine + CDP-1,2-dihexadecanoylglycerol => CMP + 2 H+ + phosphatidylserine dihexadecanoyl  (cytosol)
   Genes: WP_004512103.1

106. Phosphatidylserine decarboxylase (n-C16:0), EC 4.1.1.65
   2 H+ + phosphatidylserine dihexadecanoyl => CO2 + phosphatidylethanolamine dihexadecanoyl  (cytosol)
   Genes: WP_004512104.1

107. 14-methyl-trans-pentadec-2-enoyl-ACP:NAD+ oxidoreductase (A-specific), EC 1.3.1.0
   NADH + H+ + 14-methyl-trans-pentadec-2-enoyl-ACP => NAD + 14-methyl-pentadecanoyl-ACP  (cytosol)
   Genes: WP_004513476.1

108. 13-methyl-trans-tetra-dec-2-enoyl-ACP:NAD+ oxidoreductase (A-specific), EC 1.3.1.0
   NADH + H+ + 13-methyl-trans-tetra-dec-2-enoyl-ACP => NAD + 13-methyl-tetra-decanoyl-ACP  (cytosol)
   Genes: WP_004513476.1

109. protoporphyrinogen oxidase (anaerobic), EC 1.3.3.4
   3 Fumarate + ProtoporphyrinogenIX <=> 3 Succinate + Protoporphyrin  (cytosol)
   Genes: WP_004512888.1

110. Undecaprenyl-diphospho-N-acetylmuramoyl-(N-acetylglucosamine)-, EC 6.3.1.2
   ATP + NH3 + Undecaprenyl-diphospho-N-acetylmuramoyl-(N-acetylglucosamine)-L-alanyl-D-glutamyl-L-lysyl-D-alanyl-D-alanine => ADP + Phosphate + H+ + Undecaprenyl-diphospho-N-acetylmuramoyl-(N-acetylglucosamine)-L-alanyl-D-glutaminyl-L-lysyl-D-alanyl-D-alanine  (cytosol)
   Genes: WP_004513156.1

111. 10-methyl-trans-undec-2-enoyl-ACP:NAD+ oxidoreductase (A-specific), EC 1.3.1.0
   NADH + H+ + 10-methyl-trans-undec-2-enoyl-ACP => NAD + 10-methyl-undecanoyl-ACP  (cytosol)
   Genes: WP_004513476.1

112. 6-methyl-trans-hept-2-enoyl-ACP:NAD+ oxidoreductase (A-specific), EC 1.3.1.0
   NADH + H+ + 6-methyl-trans-hept-2-enoyl-ACP => NAD + 6-methyl-heptanoyl-ACP  (cytosol)
   Genes: WP_004513476.1

113. 11-methyl-3-hydroxy-dodecanoyl-ACP hydro-lyase, EC 4.2.1.0
   11-methyl-3-hydroxy-dodecanoyl-ACP <=> H2O + 11-methyl-trans-dodec-2-enoyl-ACP  (cytosol)
   Genes: WP_004513266.1 or WP_004514157.1

114. 11-methyl-trans-dodec-2-enoyl-ACP:NAD+ oxidoreductase (A-specific), EC 1.3.1.0
   NADH + H+ + 11-methyl-trans-dodec-2-enoyl-ACP => NAD + 11-methyl-dodecanoyl-ACP  (cytosol)
   Genes: WP_004513476.1

115. guanylate kinase (GMP:dATP)
   H+ + dATP + GMP <=> GDP + dADP  (cytosol)
   Genes: WP_004513293.1

116. 2-acyl-glycerophospho-glycerol acyltransferase (n-C16:1), EC 2.3.1.40
   ATP + hexadecenoate + 2-Acyl-sn-glycero-3-phosphoglycerol hexadec-9-enoyl => PPi + AMP + H+ + Phosphatidylglycerol dihexadec-9-enoyl  (cytosol)
   Genes: WP_011365621.1 or WP_011365621.1

117. 3-hydroxyacyl-[acyl-carrier-protein] dehydratase (n-C12:1), EC 4.2.1.61
   (R)-3-hydroxy-cis-dodec-5-enoyl-[acyl-carrier protein] <=> H2O + trans-3-cis-5-dodecenoyl-[acyl-carrier protein]  (cytosol)
   Genes: WP_004513266.1 or WP_004514157.1

118. Ferrocytochrome-c:oxygen oxidoreductase, EC 1.7.2.1, 1.9.3.1
   O2 + 4 H+ + 4 Cytochrome c2+ => 2 H2O + 4 Cytochrome c3+  (cytosol)
   Genes: WP_004513567.1 or WP_004513565.1 or WP_004513568.1 or WP_004513566.1

119. Ferrocytochrome-c:hydrogen-peroxide oxidoreductase, EC 1.11.1.5
   H2O2 + 2 H+ + 2 Cytochrome c2+ <=> 2 H2O + 2 Cytochrome c3+  (cytosol)
   Genes: WP_004514545.1

120. 14-methyl-3-hydroxy-hexa-decanoyl-ACP hydro-lyase, EC 4.2.1.0
   14-methyl-3-hydroxy-hexa-decanoyl-ACP <=> H2O + 14-methyl-trans-hexa-dec-2-enoyl-ACP  (cytosol)
   Genes: WP_004513266.1 or WP_004514157.1

121. 14-methyl-trans-hexa-dec-2-enoyl-ACP:NAD+ oxidoreductase (A-specific), EC 1.3.1.0
   NADH + H+ + 14-methyl-trans-hexa-dec-2-enoyl-ACP => NAD + 14-methyl-hexa-decanoyl-ACP  (cytosol)
   Genes: WP_004513476.1

122. aminopeptidase, EC 3.4.13.18
   H2O + Ala-Leu => L-Alanine + L-Leucine  (cytosol)
   Genes: WP_011365703.1 or WP_004514377.1 or WP_004512587.1

123. 15-methyl-3-hydroxy-hexa-decanoyl-ACP hydro-lyase, EC 4.2.1.0
   15-methyl-3-hydroxy-hexa-decanoyl-ACP <=> H2O + 15-methyl-trans-hexa-dec-2-enoyl-ACP  (cytosol)
   Genes: WP_004513266.1 or WP_004514157.1

124. 15-methyl-trans-hexa-dec-2-enoyl-ACP:NAD+ oxidoreductase (A-specific), EC 1.3.1.0
   NADH + H+ + 15-methyl-trans-hexa-dec-2-enoyl-ACP => NAD + 15-methyl-hexa-decanoyl-ACP  (cytosol)
   Genes: WP_004513476.1

125. FACOAL170(anteiso), EC 6.2.1.3
   ATP + CoA + fa12 => PPi + AMP + fa12coa  (cytosol)
   Genes: WP_004511600.1 or WP_011365984.1 or WP_148206081.1 or WP_004512930.1 or WP_011366000.1